Pathway: Metabolic pathways - Streptomyces actuosus (part 8 of 9)
KEGG pathway sact01100
Organism: Streptomyces actuosus (Prokaryotes > Bacteria > Actinomycetota > Streptomyces)
Projected from a reference pathway through KEGG orthologs, so not all of it need apply to this organism.
Only part of this genome's gene assignments is listed here.

## Further reactions
* Phenylacetyl-CoA <=> Phenylacetic acid. Phenylacetyl-CoA + H2O <=> Phenylacetic acid + CoA (R09840, EC 3.1.2.-). Catalysed by acyl-CoA thioesterase: paaD (DMT42_00850).
* L-Formylkynurenine <=> Formylanthranilate. L-Formylkynurenine + H2O <=> Formylanthranilate + L-Alanine (R03936, EC 3.7.1.3). Catalysed by kynureninase: DMT42_00415, kynU.
* Anthranilate <=> L-Kynurenine. L-Kynurenine + H2O <=> Anthranilate + L-Alanine (R00987, EC 3.7.1.3). Catalysed by kynureninase: DMT42_00415, kynU.
* Anthranilate <=> 3-Hydroxyanthranilate. Anthranilate + FADH2 + Oxygen <=> 3-Hydroxyanthranilate + FAD + H2O (R09517, EC 1.14.14.8). Catalysed by anthranilate 3-monooxygenase (FAD) / 4-hydroxyphenylacetate 3-monooxygenase: DMT42_33040.
* 3-Hydroxyanthranilate <=> Cinnavalininate. 2 3-Hydroxyanthranilate + 4 Oxygen <=> Cinnavalininate + 2 Superoxide + 2 Hydrogen peroxide + 2 H+ (R02670, EC 1.11.1.21, 1.11.1.6). Catalysed by catalase: DMT42_02085, DMT42_25935, DMT42_30590; catalase-peroxidase: katG.
* Nicotinate D-ribonucleotide <=> Nicotinate. Nicotinate D-ribonucleotide + Diphosphate + ADP + Orthophosphate <=> Nicotinate + 5-Phospho-alpha-D-ribose 1-diphosphate + ATP + H2O + H+ (R01724, EC 6.3.4.21). Catalysed by nicotinate phosphoribosyltransferase: DMT42_15260.
* Nicotinate <=> Nicotinamide. Nicotinamide + H2O <=> Nicotinate + Ammonia (R01268, EC 3.5.1.19). Catalysed by nicotinamidase/pyrazinamidase: DMT42_15265.
* Nicotinate D-ribonucleotide <=> Deamino-NAD+. Deamino-NAD+ + H2O <=> AMP + Nicotinate D-ribonucleotide (R03004, EC 3.6.1.22). Catalysed by NAD+ diphosphatase: DMT42_25810.
* Nicotinate D-ribonucleotide <=> Nicotinate D-ribonucleoside. Nicotinate D-ribonucleotide + H2O <=> Nicotinate D-ribonucleoside + Orthophosphate (R03346, EC 3.1.3.5). Catalysed by 5'-nucleotidase: DMT42_18240; 5'-nucleotidase: DMT42_14990.
* Nicotinate D-ribonucleoside <=> Nicotinate. Nicotinate D-ribonucleoside + Orthophosphate <=> Nicotinate + alpha-D-Ribose 1-phosphate + H+ (R02295, EC 2.4.2.1). Catalysed by purine-nucleoside phosphorylase: DMT42_24485.
* NAD+ <=> NADP+. ATP + NAD+ <=> ADP + NADP+ (R00104, EC 2.7.1.23). Catalysed by NAD+ kinase: DMT42_08060.
* NAD+ <=> Nicotinamide. NAD+ + Histone N6-acetyl-L-lysine + H2O <=> Nicotinamide + Histone-L-lysine + O-Acetyl-ADP-ribose + H+ (R10633, EC 2.3.1.286). Catalysed by NAD-dependent protein deacetylase/lipoamidase: DMT42_31175.
* NAD+ <=> Nicotinamide. NAD+ + Protein N6-acetyl-L-lysine + H2O <=> Nicotinamide + Protein lysine + O-Acetyl-ADP-ribose + H+ (R10634, EC 2.3.1.286). Catalysed by NAD-dependent protein deacetylase/lipoamidase: DMT42_31175.
* NAD+ <=> NADP+. NADPH + NAD+ + H+ <=> NADP+ + NADH + H+ (R13176, EC 7.1.1.1). Catalysed by proton-translocating NAD(P)+ transhydrogenase subunit alpha: DMT42_01260; proton-translocating NAD(P)+ transhydrogenase subunit beta: DMT42_01255.
* dGDP <=> dGTP. dGTP + Pyruvate <=> dGDP + Phosphoenolpyruvate (R01858, EC 2.7.1.40). Catalysed by pyruvate kinase: pyk.
* dGDP <=> dGMP. ATP + dGMP <=> ADP + dGDP (R02090, EC 2.7.4.8). Catalysed by guanylate kinase: DMT42_06310.
* dCDP <=> dCMP. ATP + dCMP <=> ADP + dCDP (R01665, EC 2.7.4.25). Catalysed by CMP/dCMP kinase: DMT42_07950.
* Links Enzyme N6-(lipoyl)lysine + 4-Methyl-2-oxopentanoate and [Dihydrolipoyllysine-residue (2-methylpropanoyl)transferase] S-(3-methylbutanoyl)dihydrolipoyllysine. 4-Methyl-2-oxopentanoate + Enzyme N6-(lipoyl)lysine <=> [Dihydrolipoyllysine-residue (2-methylpropanoyl)transferase] S-(3-methylbutanoyl)dihydrolipoyllysine + CO2 (R01702, EC 1.2.4.4). Catalysed by 2-oxoisovalerate dehydrogenase E1 component subunit alpha: pdhA; 2-oxoisovalerate dehydrogenase E1 component subunit beta: DMT42_19985, DMT42_20060.
* 1,4-beta-D-Mannan <=> D-Mannose. 1,4-beta-D-Mannan + (n-1) H2O <=> n D-Mannose (R01332, EC 3.2.1.78). Catalysed by mannan endo-1,4-beta-mannosidase: DMT42_29510.
* L-Alanine <=> Pyruvate. L-Alanine + NAD+ + H2O <=> Pyruvate + Ammonia + NADH + H+ (R00396, EC 1.4.1.1). Catalysed by alanine dehydrogenase: ald (DMT42_08000).
* L-Alanine <=> D-Alanine (R00401, EC 5.1.1.1). Catalysed by alanine racemase: alr (DMT42_23525).
* L-Citrulline <=> L-Arginine. L-Arginine + H2O <=> L-Citrulline + Ammonia (R00552, EC 3.5.3.6). Catalysed by arginine deiminase: DMT42_29445, DMT42_33775.
* 4-Guanidinobutanamide <=> 4-Guanidinobutanoate. 4-Guanidinobutanamide + H2O <=> 4-Guanidinobutanoate + Ammonia (R03180, EC 3.5.1.4). Catalysed by amidase: DMT42_33535, DMT42_33820.
* Indole <=> L-Tryptophan. L-Serine + Indole <=> L-Tryptophan + H2O (R00674, EC 4.2.1.20). Catalysed by tryptophan synthase alpha chain: DMT42_10170; tryptophan synthase beta chain: trpB.
* Pyridoxal phosphate <=> Pyridoxamine phosphate. Pyridoxamine phosphate + H2O + Oxygen <=> Pyridoxal phosphate + Ammonia + Hydrogen peroxide (R00277, EC 1.4.3.5). Catalysed by pyridoxamine 5'-phosphate oxidase: DMT42_17210, pdxH.
* D-Gluconic acid <=> D-Glucono-1,5-lactone. D-Glucono-1,5-lactone + H2O <=> D-Gluconic acid (R01519, EC 3.1.1.17). Catalysed by gluconolactonase: DMT42_20720.
* D-Gluconic acid <=> 6-Phospho-D-gluconate. ATP + D-Gluconic acid <=> ADP + 6-Phospho-D-gluconate (R01737, EC 2.7.1.12). Catalysed by gluconokinase: DMT42_07440.
* O-Phospho-L-serine <=> L-Cysteine. O-Phospho-L-serine + Hydrogen sulfide <=> L-Cysteine + Orthophosphate (R07274, EC 2.5.1.47). Catalysed by cysteine synthase: DMT42_04015.
* Tryptamine <=> Indole-3-acetaldehyde. Tryptamine + H2O + Oxygen <=> Indole-3-acetaldehyde + Ammonia + Hydrogen peroxide (R02173, EC 1.4.3.4). Catalysed by monoamine oxidase: DMT42_00815, DMT42_00890, DMT42_08030.
* 3-Hydroxy-9,10-secoandrosta-1,3,5(10)-triene-9,17-dione <=> 3,4-Dihydroxy-9,10-secoandrosta-1,3,5(10)-triene-9,17-dione. 3-Hydroxy-9,10-secoandrosta-1,3,5(10)-triene-9,17-dione + Reduced FMN + Oxygen <=> 3,4-Dihydroxy-9,10-secoandrosta-1,3,5(10)-triene-9,17-dione + FMN + H2O (R09819, EC 1.14.14.12). Catalysed by 3-hydroxy-9,10-secoandrosta-1,3,5(10)-triene-9,17-dione monooxygenase: DMT42_11750.
* Thymine <=> Thymidine. Thymidine + Orthophosphate <=> Thymine + 2-Deoxy-D-ribose 1-phosphate (R01570, EC 2.4.2.4). Catalysed by thymidine phosphorylase: DMT42_24370.
* Thymidine <=> dTMP. ATP + Thymidine <=> ADP + dTMP (R01567, EC 2.7.1.21). Catalysed by thymidine kinase: DMT42_29165.
* Thymidine <=> dTMP. dTMP + H2O <=> Thymidine + Orthophosphate (R01569, EC 3.1.3.5). Catalysed by 5'-nucleotidase: DMT42_18240; 5'-nucleotidase: DMT42_14990.
* 7,8-Diaminononanoate <=> 8-Amino-7-(carboxyamino)nonanoate. 7,8-Diaminononanoate + CO2 <=> 8-Amino-7-(carboxyamino)nonanoate (R12933, EC 6.3.3.3). Catalysed by dethiobiotin synthetase: DMT42_05260.
* 3-Hydroxypimeloyl-CoA <=> 3-Oxopimeloyl-CoA. 3-Hydroxypimeloyl-CoA + NAD+ <=> 3-Oxopimeloyl-CoA + NADH + H+ (R05305, EC 1.1.1.35). Catalysed by 3-hydroxyacyl-CoA dehydrogenase / enoyl-CoA hydratase / 3-hydroxybutyryl-CoA epimerase: DMT42_32335.
* 3-Oxopimeloyl-CoA <=> Glutaryl-CoA. 3-Oxopimeloyl-CoA + CoA <=> Glutaryl-CoA + Acetyl-CoA (R05586, EC 2.3.1.16). Catalysed by acetyl-CoA acyltransferase: DMT42_05555, DMT42_29630.
* Biotin <=> Biotinyl-5'-AMP. ATP + Biotin <=> Diphosphate + Biotinyl-5'-AMP (R01074, EC 6.3.4.15). Catalysed by BirA family transcriptional regulator, biotin operon repressor / biotin---[acetyl-CoA-carboxylase] ligase: DMT42_24530.
* Biotinyl-5'-AMP <=> Holo-[carboxylase]. Biotinyl-5'-AMP + Apo-[carboxylase] <=> AMP + Holo-[carboxylase] (R05145, EC 6.3.4.15). Catalysed by BirA family transcriptional regulator, biotin operon repressor / biotin---[acetyl-CoA-carboxylase] ligase: DMT42_24530.
* Urea <=> HCO3-. Urea + 2 H2O <=> HCO3- + 2 Ammonia (R13420, EC 3.5.1.5). Catalysed by urease subunit alpha: DMT42_05180, DMT42_27570; urease subunit beta: DMT42_05185; urease subunit gamma: DMT42_05190; urease subunit gamma/beta: DMT42_27565.
* HCO3- <=> CO2. HCO3- + H+ <=> CO2 + H2O (R10092, EC 4.2.1.1). Catalysed by carbonic anhydrase: DMT42_01575, DMT42_10455, DMT42_21490, DMT42_29755.
* ADP-glucose <=> alpha-Maltose 1-phosphate. ADP-glucose + D-Glucose 1-phosphate <=> ADP + alpha-Maltose 1-phosphate (R11530, EC 2.4.1.342). Catalysed by alpha-maltose-1-phosphate synthase: DMT42_33500.
* alpha-Maltose 1-phosphate <=> Amylose. alpha-Maltose 1-phosphate + Amylose(n) <=> Orthophosphate + Amylose(n+2) (R09994, EC 2.4.99.16). Catalysed by starch synthase (maltosyl-transferring): DMT42_02575, DMT42_27055.
* Starch <=> alpha-D-Glucose. Starch + H2O <=> D-Glucose + Starch (R01790, EC 3.2.1.3). Catalysed by glucoamylase: DMT42_01525.
* Starch <=> Dextrin. Starch <=> Dextrin + Maltose (R02112, EC 3.2.1.1). Catalysed by alpha-amylase: DMT42_11315, DMT42_36865; maltose alpha-D-glucosyltransferase / alpha-amylase: treS (DMT42_02580), treS (DMT42_27050).
* Maltodextrin <=> Maltose. Maltodextrin + H2O <=> Maltose (R11262, EC 3.2.1.1). Catalysed by alpha-amylase: DMT42_11315, DMT42_36865; maltose alpha-D-glucosyltransferase / alpha-amylase: treS.
* Maltose <=> D-Glucose. Maltose + H2O <=> 2 D-Glucose (R00028, EC 3.2.1.20). Catalysed by alpha-glucosidase: DMT42_03790, DMT42_05895, DMT42_09010, DMT42_11325.
* Maltose <=> alpha,alpha-Trehalose (R01557, EC 5.4.99.16). Catalysed by maltose alpha-D-glucosyltransferase / alpha-amylase: treS.
* Maltose <=> D-Glucose. Amylose + n D-Glucose <=> n Maltose (R05196, EC 2.4.1.25). Catalysed by 4-alpha-glucanotransferase: malQ.
* Maltose <=> alpha-Maltose 1-phosphate. ATP + Maltose <=> ADP + alpha-Maltose 1-phosphate (R09945, EC 2.7.1.175). Catalysed by maltokinase: DMT42_02585, DMT42_27045.
* S-Adenosyl-L-homocysteine <=> S-Inosyl-L-homocysteine. S-Adenosyl-L-homocysteine + H2O <=> S-Inosyl-L-homocysteine + Ammonia (R00193, EC 3.5.4.28). Catalysed by 5-methylthioadenosine/S-adenosylhomocysteine deaminase: DMT42_09290.
* 4a-Hydroxytetrahydrobiopterin <=> Dihydrobiopterin. 4a-Hydroxytetrahydrobiopterin <=> Dihydrobiopterin + H2O (R04734, EC 4.2.1.96). Catalysed by 4a-hydroxytetrahydrobiopterin dehydratase: DMT42_31540.
* Naringenin <=> Naringenin 7-O-beta-D-glucoside. Naringenin 7-O-beta-D-glucoside + H2O <=> Naringenin + beta-D-Glucose (R13081, EC 3.2.1.21). Catalysed by beta-glucosidase: DMT42_27605, DMT42_28305, DMT42_28820; beta-glucosidase: DMT42_12995, DMT42_14800, DMT42_31815, DMT42_35445.
* Tyramine <=> 4-Hydroxyphenylacetaldehyde. Tyramine + H2O + Oxygen <=> 4-Hydroxyphenylacetaldehyde + Ammonia + Hydrogen peroxide (R02382, EC 1.4.3.21, 1.4.3.4). Catalysed by monoamine oxidase: DMT42_00815, DMT42_00890, DMT42_08030; primary-amine oxidase: DMT42_29955.
* L-2,4-Diaminobutanoate <=> 1,3-Diaminopropane. L-2,4-Diaminobutanoate <=> 1,3-Diaminopropane + CO2 (R07650, EC 4.1.1.86). Catalysed by L-2,4-diaminobutyrate decarboxylase: DMT42_14655.
* 1,3-Diaminopropane <=> 3-Aminopropanal. 1,3-Diaminopropane + Oxygen + H2O <=> 3-Aminopropanal + Ammonia + Hydrogen peroxide (R03139, EC 1.4.3.21). Catalysed by primary-amine oxidase: DMT42_29955.
* Ectoine <=> 5-Hydroxyectoine. Ectoine + 2-Oxoglutarate + Oxygen <=> 5-Hydroxyectoine + Succinate + CO2 (R08050, EC 1.14.11.55). Catalysed by ectoine hydroxylase: thpD (DMT42_08570).
* (S)-4-Hydroxymandelonitrile <=> Dhurrin. Dhurrin + H2O <=> (S)-4-Hydroxymandelonitrile + beta-D-Glucose (R10035, EC 3.2.1.21). Catalysed by beta-glucosidase: DMT42_27605, DMT42_28305, DMT42_28820; beta-glucosidase: DMT42_12995, DMT42_14800, DMT42_31815, DMT42_35445.
* N-Acylsphingosine <=> Glucosylceramide. Glucosylceramide + H2O <=> D-Glucose + N-Acylsphingosine (R01498, EC 3.2.1.45). Catalysed by glucosylceramidase: DMT42_27600.
* Reduced FMN <=> FMN. Reduced FMN + NADP+ <=> FMN + NADPH + H+ (R05706, EC 1.5.1.38). Catalysed by FMN reductase: DMT42_22345, ssuE.
* Reduced FMN <=> Prenylated FMNH2. Dimethylallyl phosphate + Reduced FMN <=> Prenylated FMNH2 + Orthophosphate (R11225, EC 2.5.1.129). Catalysed by flavin prenyltransferase: DMT42_22575.
* S-(Hydroxymethyl)glutathione <=> S-Formylglutathione. S-(Hydroxymethyl)glutathione + NAD+ <=> S-Formylglutathione + NADH + H+ (R06983, EC 1.1.1.284). Catalysed by S-(hydroxymethyl)glutathione dehydrogenase / alcohol dehydrogenase: DMT42_07610.
* D-Galacturonate <=> D-Galactaro-1,5-lactone. D-Galacturonate + NAD+ <=> D-Galactaro-1,5-lactone + NADH + H+ (R10841, EC 1.1.1.203). Catalysed by uronate dehydrogenase: DMT42_08770.
* Dopamine <=> 3,4-Dihydroxyphenylacetaldehyde. Dopamine + H2O + Oxygen <=> 3,4-Dihydroxyphenylacetaldehyde + Ammonia + Hydrogen peroxide (R04300, EC 1.4.3.21, 1.4.3.4). Catalysed by monoamine oxidase: DMT42_00815, DMT42_00890, DMT42_08030; primary-amine oxidase: DMT42_29955.
* 3-Methoxytyramine <=> 3-Methoxy-4-hydroxyphenylacetaldehyde. 3-Methoxytyramine + H2O + Oxygen <=> 3-Methoxy-4-hydroxyphenylacetaldehyde + Hydrogen peroxide + Ammonia (R04890, EC 1.4.3.4). Catalysed by monoamine oxidase: DMT42_00815, DMT42_00890, DMT42_08030.
* 5-Oxoproline <=> L-Glutamate. ATP + 5-Oxoproline + 2 H2O <=> ADP + Orthophosphate + L-Glutamate (R00251, EC 3.5.2.9). Catalysed by 5-oxoprolinase (ATP-hydrolysing): DMT42_05930; 5-oxoprolinase (ATP-hydrolysing) subunit A: DMT42_05990.
* Propanoate <=> Propanoyl-CoA. ATP + Propanoate + CoA <=> AMP + Diphosphate + Propanoyl-CoA (R00925, EC 6.2.1.1). Catalysed by acetyl-CoA synthetase: acs, DMT42_30560.
* Propanoate <=> Propanoyl phosphate. ATP + Propanoate <=> ADP + Propanoyl phosphate (R01353, EC 2.7.2.1). Catalysed by acetate kinase: DMT42_26900.
* D-Tagatose 6-phosphate <=> D-Tagatose 1,6-bisphosphate. D-Tagatose 6-phosphate + ATP <=> D-Tagatose 1,6-bisphosphate + ADP (R03236, EC 2.7.1.11). Catalysed by ATP-dependent phosphofructokinase / diphosphate-dependent phosphofructokinase: DMT42_05095, DMT42_10610, DMT42_26910.
* myo-Inositol 4-phosphate <=> myo-Inositol. myo-Inositol 4-phosphate + H2O <=> myo-Inositol + Orthophosphate (R01186, EC 3.1.3.25). Catalysed by myo-inositol-1(or 4)-monophosphatase: DMT42_03740, DMT42_29200.
* Glycerone <=> Glycerone phosphate. Phosphoenolpyruvate + Glycerone <=> Pyruvate + Glycerone phosphate (R01012, EC 2.7.1.121). Catalysed by phosphoenolpyruvate---glycerone phosphotransferase subunit DhaK: dhaK (DMT42_03460); phosphoenolpyruvate---glycerone phosphotransferase subunit DhaL: dhaL (DMT42_03465); phosphoenolpyruvate---glycerone phosphotransferase subunit DhaM: DMT42_03470.
* Agmatine <=> N-Carbamoylputrescine. Agmatine + H2O <=> N-Carbamoylputrescine + Ammonia (R01416, EC 3.5.3.12). Catalysed by agmatine deiminase: DMT42_27575.
* 4-Aminobutyraldehyde <=> 4-Aminobutanoate. 4-Aminobutyraldehyde + NADP+ + H2O <=> 4-Aminobutanoate + NADPH + H+ (R01986, EC 1.2.1.3). Catalysed by aldehyde dehydrogenase (NAD+): DMT42_02990, DMT42_07615, DMT42_21690, DMT42_24460.
* 4-Aminobutyraldehyde <=> 4-Aminobutanoate. 4-Aminobutyraldehyde + NAD+ + H2O <=> 4-Aminobutanoate + NADH + H+ (R02549, EC 1.2.1.3). Catalysed by aldehyde dehydrogenase (NAD+): DMT42_02990, DMT42_07615, DMT42_21690, DMT42_24460.
* N-Methylputrescine <=> 1-Methylpyrrolinium. N-Methylputrescine + Oxygen + H+ <=> 1-Methylpyrrolinium + Hydrogen peroxide + Ammonia (R04027, EC 1.4.3.21). Catalysed by primary-amine oxidase: DMT42_29955.
* L-Noradrenaline <=> 3,4-Dihydroxymandelaldehyde. L-Noradrenaline + H2O + Oxygen <=> 3,4-Dihydroxymandelaldehyde + Ammonia + Hydrogen peroxide (R02532, EC 1.4.3.4). Catalysed by monoamine oxidase: DMT42_00815, DMT42_00890, DMT42_08030.
* 3,4-Dihydroxymandelaldehyde <=> L-Adrenaline. L-Adrenaline + H2O + Oxygen <=> 3,4-Dihydroxymandelaldehyde + Methylamine + Hydrogen peroxide (R02919, EC 1.4.3.4). Catalysed by monoamine oxidase: DMT42_00815, DMT42_00890, DMT42_08030.
* L-Metanephrine <=> 3-Methoxy-4-hydroxyphenylglycolaldehyde. L-Metanephrine + H2O + Oxygen <=> 3-Methoxy-4-hydroxyphenylglycolaldehyde + Hydrogen peroxide + Methylamine (R04894, EC 1.4.3.4). Catalysed by monoamine oxidase: DMT42_00815, DMT42_00890, DMT42_08030.
* 3,4-Dihydroxymandelaldehyde <=> 3,4-Dihydroxyphenylethyleneglycol. 3,4-Dihydroxyphenylethyleneglycol + NAD+ <=> 3,4-Dihydroxymandelaldehyde + NADH + H+ (R04880, EC 1.1.1.1). Catalysed by S-(hydroxymethyl)glutathione dehydrogenase / alcohol dehydrogenase: DMT42_07610.
* L-Normetanephrine <=> 3-Methoxy-4-hydroxyphenylglycolaldehyde. L-Normetanephrine + H2O + Oxygen <=> 3-Methoxy-4-hydroxyphenylglycolaldehyde + Ammonia + Hydrogen peroxide (R04893, EC 1.4.3.4). Catalysed by monoamine oxidase: DMT42_00815, DMT42_00890, DMT42_08030.
* Creatinine <=> Creatine. Creatinine + H2O <=> Creatine (R01884, EC 3.5.2.10). Catalysed by creatinine amidohydrolase: DMT42_31890.
* Creatinine <=> N-Methylhydantoin. Creatinine + H2O <=> N-Methylhydantoin + Ammonia (R02922, EC 3.5.4.21). Catalysed by cytosine/creatinine deaminase: DMT42_23030.
* L-Glutamate 5-semialdehyde <=> L-Glutamate. L-Glutamate 5-semialdehyde + NAD+ + H2O <=> L-Glutamate + NADH + H+ (R00245, EC 1.2.1.88). Catalysed by 1-pyrroline-5-carboxylate dehydrogenase: pruA.
* Parapyruvate <=> Pyruvate. Parapyruvate <=> 2 Pyruvate (R00008, EC 4.1.3.17). Catalysed by 4-hydroxy-4-methyl-2-oxoglutarate aldolase: DMT42_32980.
* Arabinan <=> L-Arabinose. Arabinan + H2O <=> Arabinan + L-Arabinose (R01762, EC 3.2.1.55). Catalysed by alpha-L-arabinofuranosidase: DMT42_12525; non-reducing end alpha-L-arabinofuranosidase: DMT42_01780.
* Lactose <=> alpha-D-Glucose + D-Galactose. Lactose + H2O <=> alpha-D-Glucose + D-Galactose (R01678, EC 3.2.1.23). Catalysed by beta-galactosidase: DMT42_30260, DMT42_31135, DMT42_34890.
* Raffinose <=> Sucrose. Raffinose + H2O <=> D-Galactose + Sucrose (R01103, EC 3.2.1.22). Catalysed by alpha-galactosidase: DMT42_01310, DMT42_04430, DMT42_35850.
* Raffinose <=> Melibiose. Raffinose + H2O <=> Melibiose + D-Fructose (R02410, EC 3.2.1.26). Catalysed by beta-fructofuranosidase: DMT42_02460.
* Melibiose <=> D-Glucose. Melibiose + H2O <=> D-Galactose + D-Glucose (R01101, EC 3.2.1.22). Catalysed by alpha-galactosidase: DMT42_01310, DMT42_04430, DMT42_35850.
* Stachyose <=> D-Gal alpha 1->6D-Gal alpha 1->6D-Glucose. Stachyose + H2O <=> D-Gal alpha 1->6D-Gal alpha 1->6D-Glucose + D-Fructose (R03635, EC 3.2.1.26). Catalysed by beta-fructofuranosidase: DMT42_02460.
* D-Gal alpha 1->6D-Gal alpha 1->6D-Glucose <=> D-Galactose. D-Gal alpha 1->6D-Gal alpha 1->6D-Glucose + H2O <=> D-Galactose + Melibiose (R05549, EC 3.2.1.22). Catalysed by alpha-galactosidase: DMT42_01310, DMT42_04430, DMT42_35850.
* Raffinose <=> Stachyose. Stachyose + H2O <=> Raffinose + D-Galactose (R03634, EC 3.2.1.22). Catalysed by alpha-galactosidase: DMT42_01310, DMT42_04430, DMT42_35850.
* sn-Glycerol 3-phosphate <=> Glycerol. sn-Glycerol 3-phosphate + H2O <=> Glycerol + Orthophosphate (R00841, EC 3.1.3.21). Catalysed by glycerol-1-phosphatase: DMT42_08095.
* sn-Glycerol 3-phosphate <=> Glycerone phosphate. sn-Glycerol 3-phosphate + NAD+ <=> Glycerone phosphate + NADH + H+ (R00842, EC 1.1.1.94). Catalysed by glycerol-3-phosphate dehydrogenase (NAD(P)+): DMT42_27775.
* sn-Glycerol 3-phosphate <=> Glycerone phosphate. sn-Glycerol 3-phosphate + NADP+ <=> Glycerone phosphate + NADPH + H+ (R00844, EC 1.1.1.94). Catalysed by glycerol-3-phosphate dehydrogenase (NAD(P)+): DMT42_27775.
* sn-Glycerol 3-phosphate <=> Glycerol. ATP + Glycerol <=> ADP + sn-Glycerol 3-phosphate (R00847, EC 2.7.1.30). Catalysed by glycerol kinase: glpK (DMT42_03870), glpK (DMT42_05920), glpK (DMT42_07320).
* sn-Glycerol 3-phosphate <=> Glycerone phosphate. sn-Glycerol 3-phosphate + FAD <=> Glycerone phosphate + FADH2 (R00848, EC 1.1.5.3). Catalysed by glycerol-3-phosphate dehydrogenase: DMT42_03875, DMT42_07325, DMT42_23675, DMT42_35575.
* Acylglycerone phosphate <=> O-Alkylglycerone phosphate. Acylglycerone phosphate + Long-chain alcohol <=> O-Alkylglycerone phosphate + Long-chain acid anion (R04311, EC 2.5.1.26). Catalysed by alkyldihydroxyacetonephosphate synthase: DMT42_35585.
* N-Acetyl-D-glucosamine 6-phosphate <=> D-Glucosamine 6-phosphate. N-Acetyl-D-glucosamine 6-phosphate + H2O <=> D-Glucosamine 6-phosphate + Acetate (R02059, EC 3.5.1.25). Catalysed by N-acetylglucosamine-6-phosphate deacetylase: nagA (DMT42_17705).
* N-Acetyl-D-glucosamine 6-phosphate <=> N-Acetylmuramic acid 6-phosphate. (R)-Lactate + N-Acetyl-D-glucosamine 6-phosphate <=> N-Acetylmuramic acid 6-phosphate + H2O (R08555, EC 4.2.1.126). Catalysed by N-acetylmuramic acid 6-phosphate etherase: murQ (DMT42_17615).
* 1-Aminocyclopropane-1-carboxylate <=> 2-Oxobutanoate. 1-Aminocyclopropane-1-carboxylate + H2O <=> 2-Oxobutanoate + Ammonia (R00997, EC 3.5.99.7). Catalysed by 1-aminocyclopropane-1-carboxylate deaminase: DMT42_26150.
* Phytic acid <=> D-myo-Inositol 1,2,4,5,6-pentakisphosphate. Phytic acid + H2O <=> D-myo-Inositol 1,2,4,5,6-pentakisphosphate + Orthophosphate (R03371, EC 3.1.3.8). Catalysed by 3-phytase: DMT42_02165.
* Lactosylceramide <=> Globotriaosylceramide. H2O + Globotriaosylceramide <=> D-Galactose + Lactosylceramide (R05961, EC 3.2.1.22). Catalysed by alpha-galactosidase: DMT42_01310, DMT42_04430, DMT42_35850.
* Globotriaosylceramide <=> Globoside. H2O + Globoside <=> N-Acetyl-D-galactosamine + Globotriaosylceramide (R05963, EC 3.2.1.52). Catalysed by hexosaminidase: DMT42_01885, DMT42_14675, DMT42_15430, DMT42_24190.
* GM3 <=> GM2. GM2 + H2O <=> GM3 + N-Acetyl-D-galactosamine (R06004, EC 3.2.1.52). Catalysed by hexosaminidase: DMT42_01885, DMT42_14675, DMT42_15430, DMT42_24190.
* Pectate <=> 4-(4-Deoxy-alpha-D-gluc-4-enuronosyl)-D-galacturonate. Pectate <=> 4-(4-Deoxy-alpha-D-gluc-4-enuronosyl)-D-galacturonate + Pectate (R02361, EC 4.2.2.2). Catalysed by pectate lyase: DMT42_18230, DMT42_01050, DMT42_08680; pectate lyase: DMT42_04655, DMT42_08640.
* CDP-diacylglycerol <=> Phosphatidylglycerophosphate. CDP-diacylglycerol + sn-Glycerol 3-phosphate <=> CMP + Phosphatidylglycerophosphate (R01801, EC 2.7.8.5). Catalysed by CDP-diacylglycerol---glycerol-3-phosphate 3-phosphatidyltransferase: pgsA (DMT42_28650).
* CDP-diacylglycerol + Phosphatidylglycerol <=> Cardiolipin. Phosphatidylglycerol + CDP-diacylglycerol <=> Cardiolipin + CMP (R02030, EC 2.7.8.41). Catalysed by cardiolipin synthase (CMP-forming): DMT42_05845.
* Cardiolipin <=> Phosphatidylglycerol. 2 Phosphatidylglycerol <=> Cardiolipin + Glycerol (R07390, EC 2.7.8.-). Catalysed by cardiolipin synthase A/B: DMT42_36440.
* D-Glucose 6-phosphate <=> D-Glucose. ATP + D-Glucose <=> ADP + D-Glucose 6-phosphate (R00299, EC 2.7.1.2). Catalysed by glucokinase: DMT42_04435, DMT42_10645, DMT42_17700, DMT42_30875, DMT42_35820.
* D-Glucose 6-phosphate <=> D-Fructose 6-phosphate (R00771, EC 5.3.1.9). Catalysed by glucose-6-phosphate isomerase: DMT42_09040, DMT42_31950.
* D-Glucose 6-phosphate <=> 1D-myo-Inositol 3-phosphate (R07324, EC 5.5.1.4). Catalysed by myo-inositol-1-phosphate synthase: DMT42_19520, DMT42_31705.
* D-Ornithine <=> D-Arginine. D-Arginine + H2O <=> D-Ornithine + Urea (R02458, EC 3.5.3.10). Catalysed by guanidinobutyrase / D-arginase: speB (DMT42_14560).
* Lactosylceramide <=> Glucosylceramide. Lactosylceramide + H2O <=> Glucosylceramide + D-Galactose (R03355, EC 3.2.1.23). Catalysed by beta-galactosidase: DMT42_30260, DMT42_31135, DMT42_34890.
* Lactosylceramide sulfate <=> Gangliotriaosylceramide-II3 sulfate. Gangliotriaosylceramide-II3 sulfate + H2O <=> Lactosylceramide sulfate + N-Acetyl-D-galactosamine (R12963, EC 3.2.1.52). Catalysed by hexosaminidase: DMT42_01885, DMT42_14675, DMT42_15430, DMT42_24190.
* Glutathione <=> Cys-Gly. Glutathione + H2O <=> Cys-Gly + L-Glutamate (R00494, EC 3.4.19.13). Catalysed by gamma-glutamyltranspeptidase / glutathione hydrolase: ggt (DMT42_31020), DMT42_31105.
* Cys-Gly <=> Glycine + L-Cysteine. Cys-Gly + H2O <=> L-Cysteine + Glycine (R00899, EC 3.4.11.1, 3.4.11.2). Catalysed by leucyl aminopeptidase: DMT42_10970; aminopeptidase N: pepN (DMT42_09515), pepN (DMT42_13685), pepN (DMT42_13760).
* Glutathione <=> (5-L-Glutamyl)-L-amino acid. Glutathione + L-Amino acid <=> Cys-Gly + (5-L-Glutamyl)-L-amino acid (R01262, EC 2.3.2.2). Catalysed by gamma-glutamyltranspeptidase / glutathione hydrolase: ggt, DMT42_31105.
* R-S-Glutathione <=> R-S-Cysteinylglycine. R-S-Glutathione + H2O <=> R-S-Cysteinylglycine + L-Glutamate (R03916, EC 2.3.2.2). Catalysed by gamma-glutamyltranspeptidase / glutathione hydrolase: ggt, DMT42_31105.
* R-S-Cysteinylglycine <=> S-Substituted L-cysteine. R-S-Cysteinylglycine + H2O <=> S-Substituted L-cysteine + Glycine (R04951, EC 3.4.11.1, 3.4.11.2). Catalysed by leucyl aminopeptidase: DMT42_10970; aminopeptidase N: pepN.
* Glutathione disulfide <=> Glutathione. Hydrogen peroxide + 2 Glutathione <=> Glutathione disulfide + 2 H2O (R00274, EC 1.11.1.9). Catalysed by glutathione peroxidase: DMT42_17055.
* L-Fuculose 1-phosphate <=> Glycerone phosphate. L-Fuculose 1-phosphate <=> Glycerone phosphate + (S)-Lactaldehyde (R02262, EC 4.1.2.17). Catalysed by L-fuculose-phosphate aldolase: DMT42_08435.
* L-Fucose <=> L-Fucono-1,5-lactone. L-Fucose + NAD+ <=> L-Fucono-1,5-lactone + NADH + H+ (R08926, EC 1.1.1.122). Catalysed by D-threo-aldose 1-dehydrogenase: DMT42_33575, DMT42_36840.
* Nitroalkane <=> Nitrite. Ethylnitronate + Oxygen + Reduced FMN <=> Acetaldehyde + Nitrite + FMN + H2O (R00025, EC 1.13.12.16). Catalysed by nitronate monooxygenase: DMT42_13115.
* 4-Carboxy-4-hydroxy-2-oxoadipate <=> Oxaloacetate. 4-Carboxy-4-hydroxy-2-oxoadipate <=> Oxaloacetate + Pyruvate (R00350, EC 4.1.3.17). Catalysed by 4-hydroxy-4-methyl-2-oxoglutarate aldolase: DMT42_32980.
* 4-Hydroxy-2-oxoglutarate <=> Glyoxylate. 4-Hydroxy-2-oxoglutarate <=> Pyruvate + Glyoxylate (R00470, EC 4.1.3.42). Catalysed by 2-dehydro-3-deoxyphosphogluconate aldolase / (4S)-4-hydroxy-2-oxoglutarate aldolase: DMT42_11940.
* L-Asparagine <=> L-Aspartate. ATP + L-Aspartate + L-Glutamine + H2O <=> AMP + Diphosphate + L-Asparagine + L-Glutamate (R00578, EC 6.3.5.4). Catalysed by asparagine synthase (glutamine-hydrolysing): asnB (DMT42_00675), DMT42_00985, asnB (DMT42_33050), asnB (DMT42_35545), DMT42_36230.
* ITP <=> IMP. ITP + H2O <=> IMP + Diphosphate (R00720, EC 3.6.1.66). Catalysed by XTP/dITP diphosphohydrolase: rdgB.
* ITP <=> IDP. ATP + IDP <=> ADP + ITP (R00722, EC 2.7.4.6). Catalysed by nucleoside-diphosphate kinase: DMT42_13525.
* Ethanol <=> Acetaldehyde. Ethanol + NADP+ <=> Acetaldehyde + NADPH + H+ (R00746, EC 1.1.1.2). Catalysed by alcohol dehydrogenase (NADP+): DMT42_24605.
* Ethanol <=> Acetaldehyde. Ethanol + NAD+ <=> Acetaldehyde + NADH + H+ (R00754, EC 1.1.1.1). Catalysed by S-(hydroxymethyl)glutathione dehydrogenase / alcohol dehydrogenase: DMT42_07610.
* Dolichyl phosphate D-mannose <=> GDP-mannose + Dolichyl phosphate. GDP-mannose + Dolichyl phosphate <=> GDP + Dolichyl phosphate D-mannose (R01009, EC 2.4.1.83). Catalysed by dolichol-phosphate mannosyltransferase: DMT42_06060, DMT42_24700.
* D-Ribose <=> D-Ribose 5-phosphate. ATP + D-Ribose <=> ADP + D-Ribose 5-phosphate (R01051, EC 2.7.1.15). Catalysed by ribokinase: rbsK (DMT42_10145), DMT42_14420.
* ADP-ribose <=> D-Ribose 5-phosphate. ADP-ribose + H2O <=> AMP + D-Ribose 5-phosphate (R01054, EC 3.6.1.13, 3.6.1.-). Catalysed by ADP-ribose diphosphatase: DMT42_30710.
* O-Acetyl-L-homoserine <=> L-Homocysteine. O-Acetyl-L-homoserine + Hydrogen sulfide <=> L-Homocysteine + Acetate (R01287, EC 2.5.1.49). Catalysed by O-acetylhomoserine (thiol)-lyase: DMT42_35975.
* Acyl-[acyl-carrier protein] <=> trans-2,3-Dehydroacyl-[acyl-carrier protein]. Acyl-[acyl-carrier protein] + NADP+ <=> trans-2,3-Dehydroacyl-[acyl-carrier protein] + NADPH + H+ (R01404, EC 1.3.1.10). Catalysed by enoyl-[acyl-carrier protein] reductase I: DMT42_20975.
* 5-Methylcytosine <=> Thymine. 5-Methylcytosine + H2O <=> Thymine + Ammonia (R01411, EC 3.5.4.1). Catalysed by cytosine/creatinine deaminase: DMT42_23030.
* 1,4-beta-D-Xylan <=> D-Xylose. D-Xylose + 1,4-beta-D-Xylan <=> 1,4-beta-D-Xylan + H2O (R01433, EC 3.2.1.37). Catalysed by xylan 1,4-beta-xylosidase: DMT42_32550, DMT42_37190.
* D-Xylose <=> D-Xylulose (R01432, EC 5.3.1.5). Catalysed by xylose isomerase: xylA.
* D-Xylose <=> Xylitol. Xylitol + Oxygen <=> D-Xylose + Hydrogen peroxide (R07152, EC 1.1.3.41). Catalysed by alditol oxidase: DMT42_30285.
* Cob(I)alamin <=> Cobamide coenzyme. ATP + Cob(I)alamin <=> Triphosphate + Cobamide coenzyme (R01492, EC 2.5.1.17). Catalysed by cob(I)alamin adenosyltransferase: DMT42_26685; cob(I)alamin adenosyltransferase: cobO.
* Deoxycytidine <=> dCMP. dCMP + H2O <=> Deoxycytidine + Orthophosphate (R01664, EC 3.1.3.5). Catalysed by 5'-nucleotidase: DMT42_18240; 5'-nucleotidase: DMT42_14990.
* Pyridoxal <=> Pyridoxine. Pyridoxine + NADP+ <=> Pyridoxal + NADPH + H+ (R01708, EC 1.1.1.65). Catalysed by pyridoxine 4-dehydrogenase: DMT42_02475.
* Pyridoxal <=> Pyridoxamine. Pyridoxamine + H2O + Oxygen <=> Pyridoxal + Ammonia + Hydrogen peroxide (R01710, EC 1.4.3.5). Catalysed by pyridoxamine 5'-phosphate oxidase: DMT42_17210, pdxH.
* Pyridoxal <=> Pyridoxine. Pyridoxine + Oxygen <=> Pyridoxal + Hydrogen peroxide (R01711, EC 1.4.3.5). Catalysed by pyridoxamine 5'-phosphate oxidase: DMT42_17210, pdxH.
* (R)-S-Lactoylglutathione <=> (R)-Lactate. (R)-S-Lactoylglutathione + H2O <=> Glutathione + (R)-Lactate (R01736, EC 3.1.2.6). Catalysed by hydroxyacylglutathione hydrolase: DMT42_06460, DMT42_36895.
* O-Acetyl-L-homoserine <=> L-Homoserine. Acetyl-CoA + L-Homoserine <=> CoA + O-Acetyl-L-homoserine (R01776, EC 2.3.1.31). Catalysed by homoserine O-acetyltransferase/O-succinyltransferase: DMT42_35980.
* O-Acetyl-L-homoserine <=> L-Homocysteine. O-Acetyl-L-homoserine + Thiosulfate + Thioredoxin + H+ <=> L-Homocysteine + Sulfite + Thioredoxin disulfide + Acetate (R02026). Catalysed by cystathionine gamma-synthase: DMT42_24625; O-acetylhomoserine (thiol)-lyase: DMT42_35975.
* Imidazole-4-acetaldehyde <=> Imidazole-4-acetate. Imidazole-4-acetaldehyde + NAD+ + H2O <=> Imidazole-4-acetate + NADH + H+ (R04065, EC 1.2.1.3). Catalysed by aldehyde dehydrogenase (NAD+): DMT42_02990, DMT42_07615, DMT42_21690, DMT42_24460.
